MGYG000316747.gff (ParkinsonLab/ChickenGIT_modeling): cob(II)yrinate a,c-diamide biosynthesis I (early cobalt insertion)
Organism: an organism or community that the file does not name
3 reactions and 1 gene.

- 2 S-Adenosyl-L-methionine + UroporphyrinogenIII <=> H+ + 2 S-Adenosyl-homocysteine + Precorrin 2 in the cytosol. S-Adenosyl-L-methionine:uroporphyrin-III C-methyltransferase (EC 2.1.1.107), encoded by MGYG000316747_11_17272_18687.
- S-Adenosyl-L-methionine + UroporphyrinogenIII <=> H+ + S-Adenosyl-homocysteine + Precorrin 1 in the cytosol. S-adenosyl-L-methionine:uroporphyrinogen-III C-methyltransferase (EC 2.1.1.107), encoded by MGYG000316747_11_17272_18687.
- S-Adenosyl-L-methionine + Precorrin 1 <=> S-Adenosyl-homocysteine + Precorrin 2 in the cytosol. S-adenosyl-L-methionine:precorrin-1 C-methyltransferase (EC 2.1.1.107), encoded by MGYG000316747_11_17272_18687.